One subsystem of C_beijerinckii_13821 (DriesClose/Validation-PaRMMoSaHN), a genome-scale metabolic model of an organism or community that the file does not name: 3 reactions and 1 gene.

reaction | equation | compartment | EC | gene rule | PMID
rxn04674 | S-Adenosyl-L-methionine + Demethylphylloquinone => H+ + S-Adenosyl-homocysteine + Vitamin K1 | cytosol | 2.1.1.163 | EGBHEG_02625 | -
S-adenosylmethione:2-demthylmenaquinole methyltransferase (menaquinone 8) | S-Adenosyl-L-methionine + 2-Demethylmenaquinol 8 => H+ + S-Adenosyl-homocysteine + Menaquinol 8 | cytosol | 2.1.1.163 | EGBHEG_02625 | -
RXN-9220 | S-Adenosyl-L-methionine + 2-[(2E,6E,10E,14E,18E)-3,7,11,15,19,23-hexamethyltetracosa-2,6,10,14,18,22-hexaen-1-yl]naphthalene-1,4-diol => H+ + S-Adenosyl-homocysteine + Menaquinol6 | cytosol | 2.1.1.163 | EGBHEG_02625 | -

Subsystem: menaquinol-9 biosynthesis